One subsystem of Lactobacillus coryniformis subsp coryniformis KCTC 3167 (ModelSEED/AGORA2_models), a genome-scale metabolic model of Loigolactobacillus coryniformis: 4 reactions and 6 genes.
The model file names no subsystems; reactions are grouped by the subsystem or pathway that their identifiers have in BiGG, VMH, KEGG or MetaCyc, so a group may be only a fragment of its pathway.

1. Acetyl Coenzyme A Carboxylase, EC 6.4.1.2
   Acetyl-CoA + ATP + Bicarbonate → ADP + H+ + Malonyl-CoA + phosphate  (cytoplasm)
   Genes: LACCS_RS0112605 or LACCS_RS0100815

2. Malonyl Coenzyme A-Acp Transacylase, EC 2.3.1.85
   acyl carrier protein + Malonyl-CoA ⇌ CoA + Malonyl-[acyl-carrier protein]  (cytoplasm)
   Genes: LACCS_RS0110615

3. beta-ketoacyl-ACP synthase, EC 2.3.1.41
   Acetyl-ACP + H+ + Malonyl-[acyl-carrier protein] → acyl carrier protein + Acetoacetyl-ACP + CO2  (cytoplasm)
   Genes: (LACCS_RS0110600 or LACCS_RS0102095) and LACCS_RS0110625

4. Acetyl Coenzyme A Acp Transacylase, EC 2.3.1.38
   acyl carrier protein + Acetyl-CoA ⇌ Acetyl-ACP + CoA  (cytoplasm)
   Genes: LACCS_RS0110625 and (LACCS_RS0110600 or LACCS_RS0102095)

Genes: LACCS_RS0112605, LACCS_RS0100815, LACCS_RS0110625, LACCS_RS0110600, LACCS_RS0102095, LACCS_RS0110615

Subsystem: Membrane Lipid Metabolism